One subsystem of 1033739.3 (emmamglass/ProbioticsAndWomensHealth), a genome-scale metabolic model of Kurthia massiliensis: 16 reactions and 16 genes.
The model file names no subsystems; reactions are grouped by the subsystem or pathway that their identifiers have in BiGG, VMH, KEGG or MetaCyc, so a group may be only a fragment of its pathway.
The model names genes by KEGG entries, such as fva:FV113G1_34140. These are probably homologs, not this organism's own genes.

- H2O + GTP => Formamidopyrimidine nucleoside triphosphate + H+ in the cytosol. Gtp 8,9-Hydrolase (EC 3.5.4.16), encoded by fva:FV113G1_34140 or kzo:NCTC404_01700.
- H2O + Formamidopyrimidine nucleoside triphosphate <=> Formate + 2,5-Diaminopyrimidine nucleoside triphosphate + H+ in the cytosol. Formamidopyrimidine Nucleoside Triphosphate Amidohydrolase (EC 3.5.4.16), encoded by fva:FV113G1_34140 or kzo:NCTC404_01700.
- 2,5-Diaminopyrimidine nucleoside triphosphate <=> 2,5-Diamino-6-(5'-triphosphoryl-3',4'-trihydroxy-2'-oxopentyl)- amino-4-oxopyrimidine in the cytosol. 2,5-Diaminopyrimidine Nucleoside Triphosphate Mutase (EC 3.5.4.16), encoded by fva:FV113G1_34140 or kzo:NCTC404_01700.
- 2,5-Diamino-6-(5'-triphosphoryl-3',4'-trihydroxy-2'-oxopentyl)- amino-4-oxopyrimidine => 7,8-Dihydroneopterin 3'-triphosphate + H2O in the cytosol. 2-Amino-4-Hydroxy-6-(Erythro-1,2,3-Trihydroxypropyl) Dihydropteridine Triphosphate Hydrolase (EC 3.5.4.16), encoded by fva:FV113G1_34140 or kzo:NCTC404_01700.
- 3 H2O + 7,8-Dihydroneopterin 3'-triphosphate => Dihydroneopterin + 3 Phosphate + 2 H+ in the cytosol. 2-Amino-4-Hydroxy-6-(Erythro-1,2,3-Trihydroxypropyl) Dihydropteridine Triphosphate Phosphohydrolase (Alkaline Optimum) (EC 3.1.3.1), encoded by llm:llmg_1854 or rst:ATY39_05785.
- Dihydroneopterin <=> Glycolaldehyde + 6-hydroxymethyl dihydropterin in the cytosol. Dihydroneopterin Aldolase (EC 4.1.2.25), encoded by kzo:NCTC404_00687.
- 6-hydroxymethyl dihydropterin + ATP <=> 2-Amino-4-hydroxy-6-hydroxymethyl-7-8-dihydropteridinediphosphate + AMP + 2 H+ in the cytosol. 2-amino-4-hydroxy-6-hydroxymethyldihydropteridine diphosphokinase (EC 2.7.6.3), encoded by glj:GKIL_3835 or kzo:NCTC404_00686.
- ABEE + 2-Amino-4-hydroxy-6-hydroxymethyl-7-8-dihydropteridinediphosphate => PPi + Dihydropteroate in the cytosol. (2-amino-4-hydroxy-7,8-dihydropteridin-6-yl)methyl-diphosphate:4-aminobenzoate 2-amino-4-hydroxydihydropteridine-6-methenyltransferase (EC 2.5.1.15), encoded by rst:ATY39_15485.
- Dihydropteroate + ATP + L-Glutamate => ADP + Phosphate + H+ + Dihydrofolate in the cytosol. 7,8-dihydrofolate synthetase (EC 6.3.2.12, 6.3.2.17), encoded by kur:ASO14_997.
- ABEE + 6-hydroxymethyl dihydropterin <=> H2O + Dihydropteroate in the cytosol. 2-Amino-4-hydroxy-6-hydroxymethyl-7,8-dihydropteridine:4- (EC 2.5.1.15), encoded by rst:ATY39_15485.
- 7,8-Dihydroneopterin 3'-triphosphate <=> 6-Pyruvoyltetrahydropterin + Triphosphate in the cytosol. 2-Amino-4-Hydroxy-6-(Erythro-1,2,3-Trihydroxypropyl) Dihydropteridine Triphosphate Lyase (EC 4.2.3.12), encoded by pswu:SY83_19700.
- H2O + 7,8-Dihydroneopterin 3'-triphosphate <=> 2-amino-4-oxo-3,4,5,6,7,8-hexahydropteridine-6-carboxylate + H+ + Acetaldehyde + Triphosphate in the cytosol. 7,8-Dihydroneopterin 3'-Triphosphate Acetaldehyde-Lyase (6-Carboxy-5,6,7,8-Tetrahydropterin And Triphosphate-Forming) (EC 4.1.2.50), encoded by pswu:SY83_19700.
- H2O + GTP => 8-amino-2,12,12-trihydroxy-4,4a,5a,6,9,10,11,11a,12,12a-decahydro-[1,3,2]dioxaphosphinino[4',5':5,6]pyrano[3,2-g]pteridine 2-oxide + PPi + H+ in the cytosol. Molybdenum Cofactor Biosynthesis Protein 1 (EC 4.1.99.18), encoded by kzo:NCTC404_00975 or iis:EYM_07525.
- L-Glutamine + Chorismate <=> L-Glutamate + ADC in the cytosol. Aminodeoxychorismate Synthase (EC 2.6.1.85), encoded by lgy:T479_00480 or kur:ASO14_2817.
- ADC => ABEE + Pyruvate + H+ in the cytosol. Aminodeoxychorismate Lyase (EC 4.1.3.38), encoded by lpak:GDS87_00530.
- 2-amino-4-oxo-4,7-dihydro-3H-pyrrolo[2,3-d]pyrimidine-5-carboxylate + ATP + NH3 => 7-Cyano-7-deazaguanine + H2O + ADP + Phosphate + H+ in the cytosol. 7-carboxy-7-carbaguanine:ammonia ligase (ADP-forming) (EC 6.3.4.20), encoded by pof:GS400_07055.

Genes: glj:GKIL_3835, kzo:NCTC404_00686, fva:FV113G1_34140, kzo:NCTC404_01700, kzo:NCTC404_00975, iis:EYM_07525, kur:ASO14_997, llm:llmg_1854, rst:ATY39_05785, kzo:NCTC404_00687, lpak:GDS87_00530, pswu:SY83_19700, lgy:T479_00480, kur:ASO14_2817, pof:GS400_07055, rst:ATY39_15485

Subsystem: Folate biosynthesis